Inositol phosphate metabolism - Shewanella sp. MR-4
KEGG pathway she00562
Organism: Shewanella sp. MR-4 (Prokaryotes > Bacteria > other Gammaproteobacteria > Shewanella)
The steps and any description are KEGG's general ones. This genome's genes are matched to them by orthology.
Class: Metabolism > Carbohydrate metabolism

Reactions:
  1D-myo-Inositol 3-phosphate => myo-Inositol. 1D-myo-Inositol 3-phosphate + H2O <=> myo-Inositol + Orthophosphate (R01187, EC 3.1.3.25). Catalysed by myo-inositol-1(or 4)-monophosphatase: Shewmr4_1735.
  Inositol 1-phosphate => myo-Inositol. Inositol 1-phosphate + H2O <=> myo-Inositol + Orthophosphate (R01185, EC 3.1.3.25). Catalysed by myo-inositol-1(or 4)-monophosphatase: Shewmr4_1735.
  3-Oxopropanoate => Acetyl-CoA. 3-Oxopropanoate + CoA + NAD+ <=> Acetyl-CoA + CO2 + NADH + H+ (R00705, EC 1.2.1.18, 1.2.1.27). Catalysed by malonate-semialdehyde dehydrogenase (acetylating) / methylmalonate-semialdehyde dehydrogenase: Shewmr4_2928, Shewmr4_2596.
  3-Oxopropanoate => Acetyl-CoA. 3-Oxopropanoate + CoA + NADP+ <=> Acetyl-CoA + CO2 + NADPH + H+ (R00706, EC 1.2.1.18). Catalysed by malonate-semialdehyde dehydrogenase (acetylating) / methylmalonate-semialdehyde dehydrogenase: Shewmr4_2928, Shewmr4_2596.
  Glycerone phosphate => D-Glyceraldehyde 3-phosphate. D-Glyceraldehyde 3-phosphate <=> Glycerone phosphate (R01015, EC 5.3.1.1). Catalysed by triosephosphate isomerase (TIM): Shewmr4_1022.
  myo-Inositol 4-phosphate => myo-Inositol. myo-Inositol 4-phosphate + H2O <=> myo-Inositol + Orthophosphate (R01186, EC 3.1.3.25). Catalysed by myo-inositol-1(or 4)-monophosphatase: Shewmr4_1735.
  Phytic acid => D-myo-Inositol 1,2,4,5,6-pentakisphosphate. Phytic acid + H2O <=> D-myo-Inositol 1,2,4,5,6-pentakisphosphate + Orthophosphate (R03371, EC 3.1.3.8). Catalysed by 3-phytase: Shewmr4_2083.
